AGORA 1.03 Bifidobacterium stercoris DSM 24849: Terpenoid backbone biosynthesis
Organism: Bifidobacterium stercoris DSM 24849
13 reactions and 8 genes.

- Glyceraldehyde 3-phosphate + proton + pyruvate => carbon dioxide + 1-deoxy-D-xylulose 5-phosphate in the cytosol. 1-deoxy-D-xylulose 5-phosphate synthase (EC 2.2.1.7), encoded by g.239977.CDS.1372.
- 1-deoxy-D-xylulose 5-phosphate + proton + Nicotinamide adenine dinucleotide phosphate - reduced <=> 2-C-methyl-D-erythritol 4-phosphate + Nicotinamide adenine dinucleotide phosphate in the cytosol. 1-deoxy-D-xylulose reductoisomerase, reversible, encoded by g.239977.CDS.231.
- 2-C-methyl-D-erythritol 4-phosphate + CTP + proton => 4-(cytidine 5-diphospho)-2-C-methyl-D-erythritol + Diphosphate in the cytosol. 2-C-methyl-D-erythritol 4-phosphate cytidylyltransferase (EC 2.7.7.60), encoded by g.239977.CDS.1032 or g.239977.CDS.1264.
- 4-(cytidine 5-diphospho)-2-C-methyl-D-erythritol + ATP => 2-phospho-4-(cytidine 5-diphospho)-2-C-methyl-D-erythritol + ADP + proton in the cytosol. 4-(cytidine 5-diphospho)-2-C-methyl-D-erythritol kinase (EC 2.7.1.148), encoded by g.239977.CDS.958.
- 2-phospho-4-(cytidine 5-diphospho)-2-C-methyl-D-erythritol => 2-C-methyl-D-erythritol 2,4-cyclodiphosphate + CMP in the cytosol. 2-C-methyl-D-erythritol 2,4-cyclodiphosphate synthase (EC 4.6.1.12), encoded by g.239977.CDS.1428.
- 2-C-methyl-D-erythritol 2,4-cyclodiphosphate + Nicotinamide adenine dinucleotide - reduced => 1-hydroxy-2-methyl-2-(E)-butenyl 4-diphosphate + Water + Nicotinamide adenine dinucleotide in the cytosol. 2C-methyl-D-erythritol 2,4 cyclodiphosphate dehydratase, encoded by g.239977.CDS.929.
- 1-hydroxy-2-methyl-2-(E)-butenyl 4-diphosphate + proton + Nicotinamide adenine dinucleotide - reduced => Dimethylallyl diphosphate + Water + Nicotinamide adenine dinucleotide in the cytosol. 1-hydroxy-2-methyl-2-(E)-butenyl 4-diphosphate reductase (dmpp) (EC 1.17.1.2), encoded by g.239977.CDS.199.
- 1-hydroxy-2-methyl-2-(E)-butenyl 4-diphosphate + proton + Nicotinamide adenine dinucleotide phosphate - reduced <=> Dimethylallyl diphosphate + Water + Nicotinamide adenine dinucleotide phosphate in the cytosol. 4-hydroxy-3-methylbut-2-enyl diphosphate reductase (NADP), reversible, encoded by g.239977.CDS.199.
- 1-hydroxy-2-methyl-2-(E)-butenyl 4-diphosphate + proton + Nicotinamide adenine dinucleotide - reduced => Water + Isopentenyl diphosphate + Nicotinamide adenine dinucleotide in the cytosol. 1-hydroxy-2-methyl-2-(E)-butenyl 4-diphosphate reductase (ipdp) (EC 1.17.1.2), encoded by g.239977.CDS.199.
- all-trans-Heptaprenyl diphosphate + Isopentenyl diphosphate => all-trans-Octaprenyl diphosphate + Diphosphate in the cytosol. all-trans-Heptaprenyltransferase, encoded by unknown gene.
- all-trans-Hexaprenyl diphosphate + Isopentenyl diphosphate => all-trans-Heptaprenyl diphosphate + Diphosphate in the cytosol. trans-hexaprenyltranstransferase (EC 2.5.1.-), encoded by unknown gene.
- Farnesyl diphosphate + 3 Isopentenyl diphosphate => all-trans-Hexaprenyl diphosphate + 3 Diphosphate in the cytosol. Hexaprenyl-pyrophosphate-synthase, encoded by unknown gene.
- 1-hydroxy-2-methyl-2-(E)-butenyl 4-diphosphate + proton + Nicotinamide adenine dinucleotide phosphate - reduced => Water + Isopentenyl diphosphate + Nicotinamide adenine dinucleotide phosphate in the cytosol. isopentenyl-diphosphateNAD(P)+ oxidoreductase, encoded by g.239977.CDS.199.

Genes: g.239977.CDS.958, g.239977.CDS.199, g.239977.CDS.231, g.239977.CDS.1372, g.239977.CDS.929, g.239977.CDS.1428, g.239977.CDS.1032, g.239977.CDS.1264